Valine, leucine and isoleucine degradation in Burkholderiales bacterium 1_1_47
Subsystem of 469610.0 (lanl/friendlyNets), a genome-scale metabolic model of Burkholderiales bacterium 1_1_47. It holds 5 reactions and 3 genes.
The model file names no subsystems; reactions are grouped by the subsystem or pathway that their identifiers have in BiGG, VMH, KEGG or MetaCyc, so a group may be only a fragment of its pathway.

1. L-Isoleucine:2-oxoglutarate aminotransferase, EC 2.6.1.42
   L-Isoleucine + 2-Oxoglutarate ⇌ 3MOP + L-Glutamate  (cytosol)
   Genes: EFL82805.1 or EFL82806.1

2. L-Valine:2-oxoglutarate aminotransferase, EC 2.6.1.42, 2.6.1.6
   L-Valine + 2-Oxoglutarate ⇌ L-Glutamate + 3-Methyl-2-oxobutanoate  (cytosol)
   Genes: EFL82805.1 or EFL82806.1

3. L-Leucine:2-oxoglutarate aminotransferase, EC 2.6.1.42, 2.6.1.6, 2.6.1.67
   2-Oxoglutarate + L-Leucine ⇌ 4MOP + L-Glutamate  (cytosol)
   Genes: EFL82805.1 or EFL82806.1

4. (S)-3-Hydroxyisobutyryl-CoA hydro-lyase, EC 4.2.1.17
   Methacrylyl-CoA + H2O ⇌ (S)-3-Hydroxyisobutyryl-CoA  (cytosol)
   Genes: EFL84045.1

5. (2S,3S)-3-Hydroxy-2-methylbutanoyl-CoA hydro-liase, EC 4.2.1.17
   2-methyl-3-hydroxy-butyryl-CoA ⇌ Tiglyl-CoA + H2O  (cytosol)
   Genes: EFL84045.1

Genes: EFL82805.1, EFL82806.1, EFL84045.1